Path2Models BMID000000142344: Isoquinoline alkaloid biosynthesis
Organism: Solibacillus silvestris (strain StLB046)
2 reactions and 2 genes.
The model assigns no subsystems; reactions are grouped by the KEGG pathway of their KEGG reaction, so a group may be only a fragment of its pathway. Arrows are two-way because the pipeline did not curate directions.

1. L-tyrosine:2-oxoglutarate aminotransferase (MNXR32524_i), EC 2.6.1.1, 2.6.1.5, 2.6.1.57, 2.6.1.9
   2-oxoglutarate + L-tyrosine zwitterion <-> 3-(4-hydroxyphenyl)pyruvate + L-glutamate  (intracellular)
   Genes: SSIL_2687 or SSIL_2711
   KEGG R00734

2. L-Tyrosine:oxygen oxidoreductase (deaminating) (MNXR14134_i), EC 1.4.3.2
   H(+) + H2O + dioxygen + L-tyrosine zwitterion <-> H(+) + NH4(+) + 3-(4-hydroxyphenyl)pyruvate + hydrogen peroxide  (intracellular)
   Genes: SSIL_2687 or SSIL_2711
   KEGG R00729

Genes: SSIL_2687, SSIL_2711